One subsystem of Path2Models BMID000000141840, a genome-scale metabolic model of Thermofilum pendens (strain Hrk 5): 2 reactions and 6 genes.
The model assigns no subsystems; reactions are grouped by the KEGG pathway of their KEGG reaction, so a group may be only a fragment of its pathway. Arrows are two-way because the pipeline did not curate directions.

1. GTP 8,9-lyase (cyclic pyranopterin monophosphate-forming), EC 4.1.99.18
   H2O + GTP <-> diphosphate(3-) + cyclic pyranopterin monophosphate hydrate  (intracellular)
   Genes: moaC [Tpen_0313] or moaA [Tpen_0597]
   KEGG R09394

2. R09395
   cyclic pyranopterin monophosphate hydrate + 2 a sulfur acceptor <-> Molybdopterin  (intracellular)
   Genes: TPEN_RS00470 [Tpen_0095] or TPEN_RS00865 [Tpen_0174] or TPEN_RS01595 [Tpen_0314] or TPEN_RS01600 [Tpen_0315]
   KEGG R09395

Subsystem: Folate biosynthesis